1952106.0 (lanl/friendlyNets): Glycine, serine and threonine metabolism
Organism: Lachnospiraceae bacterium UBA5899
16 reactions and 17 genes.
The model file names no subsystems; reactions are grouped by the subsystem or pathway that their identifiers have in BiGG, VMH, KEGG or MetaCyc, so a group may be only a fragment of its pathway.

- ATP + L-Aspartate <=> 4-Phospho-L-aspartate + ADP in the cytosol. ATP:L-aspartate 4-phosphotransferase (EC 2.7.2.4), encoded by MCX4270040.1.
- NADPH + H+ + 4-Phospho-L-aspartate => NADP + Phosphate + L-Aspartate4-semialdehyde in the cytosol. L-Aspartate-4-semialdehyde:NADP+ oxidoreductase (phosphorylating) (EC 1.2.1.11), encoded by MCX4269204.1.
- L-Homoserine + NAD <=> NADH + H+ + L-Aspartate4-semialdehyde in the cytosol. L-Homoserine:NAD+ oxidoreductase (EC 1.1.1.3), encoded by MCX4269423.1.
- NADP + L-Homoserine <=> NADPH + H+ + L-Aspartate4-semialdehyde in the cytosol. L-Homoserine:NADP+ oxidoreductase (EC 1.1.1.3), encoded by MCX4269423.1.
- O-Phospho-L-homoserine + H2O => Phosphate + L-Threonine in the cytosol. O-phospho-L-homoserine phosphate-lyase (adding water;L-threonine-forming) (EC 4.2.3.1, 4.2.99.2), encoded by MCX4268272.1 or MCX4269057.1.
- L-Threonine => 2-Oxobutyrate + NH3 in the cytosol. L-threonine ammonia-lyase (2-oxobutanoate-forming) (EC 4.3.1.19), encoded by MCX4269506.1.
- NAD + L-Threonine <=> L-2-Amino-acetoacetate + NADH + H+ in the cytosol. L-Threonine:NAD+ oxidoreductase (EC 1.1.1.103), encoded by MCX4269032.1.
- L-Threonine <=> Glycine + Acetaldehyde in the cytosol. L-threonine acetaldehyde-lyase (glycine-forming) (EC 4.1.2.5), encoded by MCX4270441.1.
- H2O + Glycine + 5-10-Methylenetetrahydrofolate <=> Tetrahydrofolate + L-Serine in the cytosol. 5,10-Methylenetetrahydrofolate:glycine hydroxymethyltransferase (EC 2.1.2.1), encoded by MCX4270044.1.
- L-Serine => Pyruvate + NH3 in the cytosol. L-serine ammonia-lyase (EC 4.2.1.13, 4.3.1.17, 4.3.1.19), encoded by (MCX4269321.1 and MCX4269320.1) or MCX4269506.1.
- L-Serine + Indoleglycerol phosphate => H2O + L-Tryptophan + Glyceraldehyde3-phosphate in the cytosol. L-serine hydro-lyase [adding 1-C-(indol-3-yl)glycerol 3-phosphate; L-tryptophan and glyceraldehyde-3-phosphate-forming] (EC 4.2.1.20), encoded by MCX4267899.1 and MCX4267898.1.
- L-Allothreonine <=> Glycine + Acetaldehyde in the cytosol. L-Allothreonine acetaldehyde-lyase (EC 4.1.2.48, 4.1.2.49, 4.1.2.5), encoded by MCX4270441.1.
- NAD + 3-Phosphoglycerate <=> 3-Phosphonooxypyruvate + NADH + H+ in the cytosol. 3-Phospho-D-glycerate:NAD+ 2-oxidoreductase (EC 1.1.1.95), encoded by MCX4269941.1.
- phosphoserine + 2-Oxoglutarate <=> L-Glutamate + 3-Phosphonooxypyruvate in the cytosol. 3-Phosphoserine:2-oxoglutarate aminotransferase (EC 2.6.1.52), encoded by MCX4269942.1.
- NAD + Choline <=> Betaine aldehyde + NADH + H+ in the cytosol. choline dehydrogenase (EC 1.1.1.1), encoded by MCX4268319.1 or MCX4268161.1.
- H2O + phosphoserine => Phosphate + L-Serine in the cytosol. O-phospho-L-serine phosphohydrolase (EC 3.1.3.3), no gene assigned.

Genes: MCX4269321.1, MCX4269320.1, MCX4269506.1, MCX4270040.1, MCX4270044.1, MCX4269423.1, MCX4269204.1, MCX4268272.1, MCX4269057.1, MCX4269941.1, MCX4269032.1, MCX4270441.1, MCX4268319.1, MCX4268161.1, MCX4267899.1, MCX4267898.1, MCX4269942.1